Glycolysis / Gluconeogenesis in Ligilactobacillus aviarius
Subsystem of Lactobacillus aviarius strain UMNLAv2 (Tjmoutinho/Lactobacillus), a genome-scale metabolic model of Ligilactobacillus aviarius. It holds 21 reactions and 25 genes.
The model file names no subsystems; reactions are grouped by the subsystem or pathway that their identifiers have in BiGG, VMH, KEGG or MetaCyc, so a group may be only a fragment of its pathway.

reaction | equation | compartment | EC | gene rule | PMID
rxn00519_c: ITP:oxaloacetate carboxy-lyase (adding ITP; phosphoenolpyruvate-forming) | Oxaloacetate + ITP ⇌ CO2 + Phosphoenolpyruvate + IDP | cytosol | 4.1.1.32 | 1606__SBML_DOT4SBML_DOT__peg_._223 | -
rxn00148_c: ATP:pyruvate 2-O-phosphotransferase | ATP + Pyruvate ⇌ ADP + Phosphoenolpyruvate + H+ | cytosol | 2.7.1.40 | 1606__SBML_DOT4SBML_DOT__peg_._290 | -
rxn00459_c: 2-phospho-D-glycerate hydro-lyase (phosphoenolpyruvate-forming) | 2-Phospho-D-glycerate ⇌ H2O + Phosphoenolpyruvate | cytosol | 4.2.1.11 | 1606__SBML_DOT4SBML_DOT__peg_._1267 or 1606__SBML_DOT4SBML_DOT__peg_._61 | -
rxn03482_c: Salicin 6-phosphate glucohydrolase | H2O + Salicin-6P → beta-D-Glucose 6-phosphate + Saligenin | cytosol | 3.2.1.86 | 1606__SBML_DOT4SBML_DOT__peg_._24 or 1606__SBML_DOT4SBML_DOT__peg_._24 | -
rxn02380_c: beta-D-Glucose 6-phosphate ketol-isomerase | beta-D-Glucose 6-phosphate ⇌ D-fructose-6-phosphate | cytosol | 5.3.1.9 | 1606__SBML_DOT4SBML_DOT__peg_._579 | -
rxn01169_c: ATP:beta-D-glucose 6-phosphotransferase | ATP + beta-D-Glucose ⇌ ADP + H+ + beta-D-Glucose 6-phosphate | cytosol | 2.7.1.1, 2.7.1.2 | 1606__SBML_DOT4SBML_DOT__peg_._214 | -
rxn01977_c: alpha-D-Glucose 6-phosphate ketol-isomerase | D-glucose-6-phosphate ⇌ beta-D-Glucose 6-phosphate | cytosol | 5.1.3.15, 5.3.1.9 | 1606__SBML_DOT4SBML_DOT__peg_._579 | -
rxn00781_c: D-Glyceraldehyde-3-phosphate:NAD+ oxidoreductase(phosphorylating) | NAD + Phosphate + Glyceraldehyde3-phosphate ⇌ NADH + H+ + 1,3-Bisphospho-D-glycerate | cytosol | 1.2.1.12, 1.2.1.59 | 1606__SBML_DOT4SBML_DOT__peg_._1264 or 1606__SBML_DOT4SBML_DOT__peg_._1355 or 1606__SBML_DOT4SBML_DOT__peg_._1560 or 1606__SBML_DOT4SBML_DOT__peg_._44 or 1606__SBML_DOT4SBML_DOT__peg_._935 | -
rxn01100_c: ATP:3-phospho-D-glycerate 1-phosphotransferase | ATP + 3-Phosphoglycerate ⇌ ADP + 1,3-Bisphospho-D-glycerate | cytosol | 2.7.2.3 | 1606__SBML_DOT4SBML_DOT__peg_._1265 | -
rxn01216_c: 3-phospho-D-glycerate 1,2-phosphomutase | H+ + 1,3-Bisphospho-D-glycerate ⇌ DPG | cytosol | 5.4.2.1, 5.4.2.4 | 1606__SBML_DOT4SBML_DOT__peg_._570 | -
rxn00305_c: GTP:oxaloacetate carboxy-lyase (adding GTP;phosphoenolpyruvate-forming) | Oxaloacetate + GTP → CO2 + GDP + Phosphoenolpyruvate | cytosol | 4.1.1.32 | 1606__SBML_DOT4SBML_DOT__peg_._223 | -
rxn00499_c: (S)-Lactate:NAD+ oxidoreductase | NAD + L-Lactate ⇌ NADH + Pyruvate + H+ | cytosol | 1.1.1.27 | 1606__SBML_DOT4SBML_DOT__peg_._1433 or 1606__SBML_DOT4SBML_DOT__peg_._1433 | -
rxn00011_c: pyruvate:thiamin diphosphate acetaldehydetransferase (decarboxylating) | Pyruvate + TPP + H+ → CO2 + 2-Hydroxyethyl-ThPP | cytosol | 1.2.4.1, 2.2.1.6, 4.1.1.1 | 1606__SBML_DOT4SBML_DOT__peg_._23 or (1606__SBML_DOT4SBML_DOT__peg_._247 and 1606__SBML_DOT4SBML_DOT__peg_._248) or 1606__SBML_DOT4SBML_DOT__peg_._23 | -
rxn02342_c: 2-(alpha-Hydroxyethyl)thiamine diphosphate:lipoamide | Lipoamide + 2-Hydroxyethyl-ThPP ⇌ TPP + S-Acetyldihydrolipoamide | cytosol | 1.2.4.1 | 1606__SBML_DOT4SBML_DOT__peg_._247 and 1606__SBML_DOT4SBML_DOT__peg_._248 | -
rxn00544_c: rxn00544 | TPP + Acetaldehyde ⇌ 2-Hydroxyethyl-ThPP | cytosol | 4.1.1.1 | 1606__SBML_DOT4SBML_DOT__peg_._23 or 1606__SBML_DOT4SBML_DOT__peg_._23 | -
rxn01871_c: acetyl-CoA:enzyme N6-(dihydrolipoyl)lysine S-acetyltransferase | Acetyl-CoA + Dihydrolipoamide ⇌ CoA + S-Acetyldihydrolipoamide | cytosol | 2.3.1.12 | 1606__SBML_DOT4SBML_DOT__peg_._249 | -
rxn00747_c: D-glyceraldehyde-3-phosphate aldose-ketose-isomerase | Glyceraldehyde3-phosphate ⇌ Glycerone-phosphate | cytosol | 5.3.1.1 | 1606__SBML_DOT4SBML_DOT__peg_._1266 | -
rxn03481_c: Arbutin 6-phosphate glucohydrolase | H2O + Arbutin-6P → Quinol + beta-D-Glucose 6-phosphate | cytosol | 3.2.1.86 | 1606__SBML_DOT4SBML_DOT__peg_._24 or 1606__SBML_DOT4SBML_DOT__peg_._24 | -
rxn01106_c: 2-Phospho-D-glycerate 2,3-phosphomutase | 2-Phospho-D-glycerate ⇌ 3-Phosphoglycerate | cytosol | 5.4.2.1, 5.4.2.11, 5.4.2.12 | 1606__SBML_DOT4SBML_DOT__peg_._328 or 1606__SBML_DOT4SBML_DOT__peg_._438 or 1606__SBML_DOT4SBML_DOT__peg_._88 | -
rxn00704_c: alpha-D-Glucose 1-phosphate 1,6-phosphomutase | Glucose-1-phosphate ⇌ D-glucose-6-phosphate | cytosol | 5.4.2.2, 5.4.2.5 | 1606__SBML_DOT4SBML_DOT__peg_._904 | -
rxn01171_c: D-glucose 1-epimerase | D-Glucose ⇌ beta-D-Glucose | cytosol | 5.1.3.3 | 1606__SBML_DOT4SBML_DOT__peg_._84 | -

Genes: 1606__SBML_DOT4SBML_DOT__peg_._247, 1606__SBML_DOT4SBML_DOT__peg_._248, 1606__SBML_DOT4SBML_DOT__peg_._223, 1606__SBML_DOT4SBML_DOT__peg_._23, 1606__SBML_DOT4SBML_DOT__peg_._290, 1606__SBML_DOT4SBML_DOT__peg_._24, 1606__SBML_DOT4SBML_DOT__peg_._1264, 1606__SBML_DOT4SBML_DOT__peg_._1355, 1606__SBML_DOT4SBML_DOT__peg_._1560, 1606__SBML_DOT4SBML_DOT__peg_._44, 1606__SBML_DOT4SBML_DOT__peg_._935, 1606__SBML_DOT4SBML_DOT__peg_._579, 1606__SBML_DOT4SBML_DOT__peg_._1433, 1606__SBML_DOT4SBML_DOT__peg_._1266, 1606__SBML_DOT4SBML_DOT__peg_._249, 1606__SBML_DOT4SBML_DOT__peg_._214, 1606__SBML_DOT4SBML_DOT__peg_._1265, 1606__SBML_DOT4SBML_DOT__peg_._328, 1606__SBML_DOT4SBML_DOT__peg_._438, 1606__SBML_DOT4SBML_DOT__peg_._88, 1606__SBML_DOT4SBML_DOT__peg_._1267, 1606__SBML_DOT4SBML_DOT__peg_._61, 1606__SBML_DOT4SBML_DOT__peg_._570, 1606__SBML_DOT4SBML_DOT__peg_._904, 1606__SBML_DOT4SBML_DOT__peg_._84